SRR9206208.asm1 (Gibbons-Lab/2021_microbiome_course_data): Alternate Carbon and Nitrogen source, Amines and Polyamines Metabolism
Organism: an organism or community that the file does not name
5 reactions and 1 gene.
The model file names no subsystems; reactions are grouped by the subsystem or pathway that their identifiers have in BiGG, VMH, KEGG or MetaCyc, so a group may be only a fragment of its pathway.

1. CHOLINE-SULFATASE-RXN (CHOLSH), EC 3.1.6.6
   Choline sulfate + H2O -> Choline + H+ + Sulfate  (cytosol)
   Genes: k141_101_60

2. Carnitine 3 dehydrogenase (CRNDH)
   L-Carnitine + NAD+ -> 3 dehydrocarnitine + H+ + NADH  (cytosol)

3. 3 oxoacid CoA transferase  Succinyl CoA dehydrocarnitine (OCOAT4)
   3 dehydrocarnitine + Succinyl-CoA -> 3 dehydrocarnitine coenzyme A + Succinate  (cytosol)

4. Glycine betaine CoA C acetyltransferase (GLYBACT1r)
   CoA + 3 dehydrocarnitine coenzyme A <-> Acetyl-CoA + Glycine betaine coenzyme A  (cytosol)

5. Glycine betaine CoA thioesterase (GLYBCOAT)
   Glycine betaine coenzyme A + H2O -> CoA + Glycine betaine + H+  (cytosol)